Reactions with no subsystem in an organism or community that the file does not name
Subsystem of SRR9275157.asm1 (Gibbons-Lab/2021_microbiome_course_data), a genome-scale metabolic model of an organism or community that the file does not name. It holds 48 reactions and 34 genes.

1. Aryl alcohol dehydrogenase
   NADH + Phenylacetaldehyde <=> NAD+ + Phenylethyl alcohol  (cytosol)
   Genes: k141_69_67

2. Phosphoadenylyl selenate reductase  thioredoxin
   3'-Phosphoadenylylselenate + Reduced thioredoxin => 2 H+ + Adenosine 3',5'-bisphosphate + Selenite + Oxidized thioredoxin  (cytosol)
   Genes: k141_122_15 or k141_129_17 or k141_160_16

3. Phosphomethylpyrimidine synthase
   5-amino-1-(5-phospho-D-ribosyl)imidazole + S-Adenosyl-L-methionine => 4-Amino-2-methyl-5-phosphomethylpyrimidine + Carbon monoxide + 5'-Deoxyadenosine + Formate + H+ + L-Methionine  (cytosol)
   Genes: k141_174_7

4. 4-amino-5-hydroxymethyl-2-methylpyrimidine 5-phosphotransferase (ATP)
   4-Amino-2-methyl-5-phosphomethylpyrimidine + ATP => 2-Methyl-4-amino-5-hydroxymethylpyrimidine diphosphate + ADP + H+  (cytosol)

5. Biomass reaction
   0.000223 10-Formyltetrahydrofolate + 0.513689 L-Alanine + 0.000223 S-Adenosyl-L-methionine + 0.295792 L-Arginine + 0.241055 L-Asparagine + 0.241055 L-Aspartate + 54.1248 ATP + 0.005205 Calcium + 0.005205 Chloride + 0.000576 CoA + 0.0001 Co2+ + 0.133508 CTP + 0.000709 Copper + 0.09158 L-Cysteine + 0.026166 DATP + 0.027017 DCTP + 0.027017 DGTP + 0.026166 DTTP + 0.000223 FAD + 0.006715 Fe2+ + 0.007808 Iron (Fe3+) + 0.26316 L-Glutamine + 0.26316 L-Glutamate + 0.612638 Glycine + 0.215096 GTP + 48.6015 H2O + 0.094738 L-Histidine + 0.290529 L-Isoleucine + 0.195193 Potassium + 0.450531 L-Leucine + 0.343161 L-Lysine + 0.153686 L-Methionine + 0.008675 Magnesium + 0.000223 5,10-Methylenetetrahydrofolate + 0.000691 Manganese + 0.0001 Menaquinol 8 + 0.001831 NAD+ + 0.000447 NADP+ + 0.185265 L-Phenylalanine + 0.221055 L-Proline + 0.000223 Pyridoxal 5'-phosphate + 0.000223 Riboflavin C17H20N4O6 + 0.215792 L-Serine + 0.004338 Sulfate + 0.000223 5,6,7,8-Tetrahydrofolate + 0.000223 Thiamine diphosphate + 0.253687 L-Threonine + 0.056843 L-Tryptophan + 0.137896 L-Tyrosine + 0.1 Undecaprenyl-diphospho-N-acetylmuramoyl-(N-acetylglucosamine)-L-ala-D-glu-meso-2,6-diaminopimeloyl-D-ala-D-ala + 0.144104 UTP + 0.423162 L-Valine + 0.000341 Zinc => 53.95 ADP + 53.95 H+ + 53.9457 Phosphate + 0.773903 Diphosphate  (cytosol)

6. Alcohol dehydrogenase  forward rxn  ethanol   acetaldehyde
   Ethanol + Pyrroloquinoline-quinone => Acetaldehyde + Reduced pyrroloquinoline-quinone  (periplasm)
   Genes: k141_46_47

7. Anthranilate synthase (NH3)
   Chorismate + Ammonia => Anthranilate + H2O + Pyruvate  (cytosol)
   Genes: k141_118_44 and k141_118_45

8. Pyruvate acetaldehydetransferase (decarboxylating)
   2 H+ + Pyruvate + Thiamine diphosphate => 2-(alpha-Hydroxyethyl)thiamine diphosphate + CO2  (cytosol)
   Genes: k141_68_6

9. 2-aceto-2-hydroxybutanoate synthase
   2-(alpha-Hydroxyethyl)thiamine diphosphate + 2-Oxobutanoate => (S)-2-Aceto-2-hydroxybutanoate + H+ + Thiamine diphosphate  (cytosol)
   Genes: k141_68_6

10. Acetolactate synthase
   2-(alpha-Hydroxyethyl)thiamine diphosphate + Pyruvate => (S)-2-Acetolactate + H+ + Thiamine diphosphate  (cytosol)
   Genes: k141_68_6

11. L-alanine dehydrogenase
   2 H+ + NADH + Ammonia + Pyruvate => L-Alanine + H2O + NAD+  (cytosol)
   Genes: k141_157_35

12. L-aspartate oxidase (deaminating; oxaloacetate)
   L-Aspartate + H2O + O2 => Hydrogen peroxide + H+ + Ammonia + Oxaloacetate  (cytosol)
   Genes: k141_76_81

13. CTP synthase (NH3)
   ATP + Ammonia + UTP => ADP + CTP + H+ + Phosphate  (cytosol)
   Genes: k141_87_4

14. Diaminohydroxyphosphoribosylaminopyrimidine deaminase
   2 5 Diamino 6 hydroxy 4 5 phosphoribosylamino pyrimidine + H2O => 5-Amino-6-(5'-phosphoribosylamino)uracil + Ammonia  (cytosol)
   Genes: k141_168_32

15. FGFT
   N2-Formyl-N1-(5-phospho-D-ribosyl)glycinamide + 2 H+ + 5,6,7,8-Tetrahydrofolate => N1-(5-Phospho-D-ribosyl)glycinamide + H2O + 5,10-Methenyltetrahydrofolate  (cytosol)
   Genes: k141_160_98

16. Flavodoxin reductase (NADPH), EC 1.19.1.1
   Flavodoxin (oxidized) - obsolete + H+ + NADPH => Flavodoxin (reduced) - obsolete + NADP+  (cytosol)
   Genes: k141_43_11

17. Aldose 1 epimerase
   D-Galactose <=> Alpha D galactose  (cytosol)
   Genes: k141_165_99

18. Galactokinase
   Alpha D galactose + ATP => ADP + Alpha-D-Galactose 1-phosphate + H+  (cytosol)
   Genes: k141_165_97

19. Glutamine synthetase
   ATP + L-Glutamate + Ammonia => ADP + L-Glutamine + Phosphate  (cytosol)
   Genes: k141_133_6 or k141_91_1

20. Glutamyl tRNA synthetase
   ATP + L-Glutamate + TRNA (Glu) => AMP + L-Glutamyl-tRNA(Glu) + Diphosphate  (cytosol)
   Genes: k141_108_11

21. Glutaredoxin reductase, EC 1.8.4.2
   Glutaredoxin (oxidized) + 2 Reduced glutathione => Glutaredoxin (reduced) + Oxidized glutathione  (cytosol)

22. Histidinol dehydrogenase
   L-Histidinol + NAD+ => 2 H+ + L-Histidinal + NADH  (cytosol)
   Genes: k141_129_10

23. Histidinal dehydrogenase
   H2O + L-Histidinal + NAD+ => H+ + L-Histidine + NADH  (cytosol)
   Genes: k141_129_10

24. Hydroxymethylbilane synthase
   H2O + 4 Porphobilinogen => 4 H+ + Hydroxymethylbilane + 4 Ammonia  (cytosol)

25. 2C-methyl-D-erythritol 2,4 cyclodiphosphate dehydratase (FRDX)
   2-C-methyl-D-erythritol 2,4-cyclodiphosphate + 2 Reduced ferredoxin + H+ => 2 Oxidized ferredoxin + 1-hydroxy-2-methyl-2-(E)-butenyl 4-diphosphate + H2O  (cytosol)
   Genes: k141_139_38

26. NADH peroxidase, EC 1.11.1.1
   Hydrogen peroxide + H+ + NADH => 2 H2O + NAD+  (cytosol)
   Genes: k141_129_74 or (k141_168_18 and k141_168_19)

27. NADH oxidase, EC 1.6.3.1, 1.6.3.3
   H+ + NADH + O2 => Hydrogen peroxide + NAD+  (cytosol)
   Genes: k141_129_74

28. Naphthoate synthase a
   H+ + O-Succinylbenzoyl-CoA => 1,4-Dihydroxy-2-naphthoyl-CoA + H2O  (cytosol)
   Genes: k141_129_68

29. Naphthoate synthase b
   1,4-Dihydroxy-2-naphthoyl-CoA + H2O => CoA + 1,4-Dihydroxy-2-naphthoate + H+  (cytosol)

30. 1 4 dihydroxy 2 naphthoate octaprenyltransferase
   1,4-Dihydroxy-2-naphthoate + NAD+ + All-trans-Octaprenyl diphosphate => 2-Demethylmenaquinone 8 + CO2 + NADH + Diphosphate  (cytosol)

31. Pyrodoxine-5-phosphate synthase a
   NAD+ + O-Phospho-4-hydroxy-L-threonine => 2-Amino-3-oxo-4-phosphonooxybutyrate + H+ + NADH  (cytosol)
   Genes: k141_90_10

32. Pyrodoxine-5-phosphate synthase b
   2-Amino-3-oxo-4-phosphonooxybutyrate + H+ => 3-Amino-2-oxopropyl phosphate + CO2  (cytosol)

33. Pyrodoxine-5-phosphate synthase c
   3-Amino-2-oxopropyl phosphate + 1-deoxy-D-xylulose 5-phosphate <=> 2 H2O + H+ + Pyridoxine 5'-phosphate + Phosphate  (cytosol)
   Genes: k141_99_20

34. Prenyl transferase
   Farnesyl diphosphate + 4 Isopentenyl diphosphate => All-trans-Heptaprenyl diphosphate + 4 Diphosphate  (cytosol)
   Genes: k141_164_17

35. L-threonine deaminase
   L-Threonine => 2-Oxobutanoate + H+ + Ammonia  (cytosol)
   Genes: k141_130_30

36. Tryptophan synthase
   C'-(3-Indolyl)-glycerol 3-phosphate => Glyceraldehyde 3-phosphate + Indole  (cytosol)
   Genes: k141_118_40 and k141_118_46

37. Tryptophan synthase
   Indole + L-Serine <=> H2O + L-Tryptophan  (cytosol)
   Genes: k141_118_40 and k141_118_46

38. Aromatic amino acid aminotransferase phenylalanine
   Indolepyruvate + L-Phenylalanine <=> Phenylpyruvate + L-Tryptophan  (cytosol)
   Genes: k141_33_4

39. Aromatic amino acid aminotransferase phenylalanine
   4-Methyl-2-oxopentanoate + L-Phenylalanine <=> L-Leucine + Phenylpyruvate  (cytosol)
   Genes: k141_33_4

40. Aromatic amino acid aminotransferase tryptophan
   4-Methyl-2-oxopentanoate + L-Tryptophan <=> Indolepyruvate + L-Leucine  (cytosol)
   Genes: k141_33_4

41. Aromatic amino acid aminotransferase tryptophan
   (S)-3-Methyl-2-oxopentanoate + L-Tryptophan <=> L-Isoleucine + Indolepyruvate  (cytosol)
   Genes: k141_33_4

42. Aromatic amino acid aminotransferase phenylalanine
   (S)-3-Methyl-2-oxopentanoate + L-Phenylalanine <=> L-Isoleucine + Phenylpyruvate  (cytosol)
   Genes: k141_33_4

43. Aromatic amino acid aminotransferase tyrosine
   (S)-3-Methyl-2-oxopentanoate + L-Tyrosine <=> 3-(4-Hydroxyphenyl)pyruvate + L-Isoleucine  (cytosol)
   Genes: k141_33_4

44. Aromatic amino acid aminotransferase tyrosine
   4-Methyl-2-oxopentanoate + L-Tyrosine <=> 3-(4-Hydroxyphenyl)pyruvate + L-Leucine  (cytosol)
   Genes: k141_33_4

45. Aromatic amino acid aminotransferase tyrosine
   Phenylpyruvate + L-Tyrosine <=> 3-(4-Hydroxyphenyl)pyruvate + L-Phenylalanine  (cytosol)
   Genes: k141_33_4

46. Aromatic amino acid aminotransferase tyrosine
   Indolepyruvate + L-Tyrosine <=> 3-(4-Hydroxyphenyl)pyruvate + L-Tryptophan  (cytosol)
   Genes: k141_33_4

47. Glycine oxidoreductase (NADH)
   Glyoxylate + 2 H+ + NADH + Ammonia => Glycine + H2O + NAD+  (cytosol)
   Genes: k141_157_35

48. Glycine oxidase
   Glycine + H2O + O2 => Glyoxylate + Hydrogen peroxide + H+ + Ammonia  (cytosol)
   Genes: k141_174_6

Genes: k141_69_67, k141_68_6, k141_122_15, k141_129_17, k141_160_16, k141_174_7, k141_157_35, k141_46_47, k141_118_44, k141_118_45, k141_76_81, k141_87_4, k141_168_32, k141_160_98, k141_43_11, k141_165_97, k141_165_99, k141_133_6, k141_91_1, k141_108_11, k141_174_6, k141_129_10, k141_139_38, k141_129_74, k141_168_18, k141_168_19, k141_129_68, k141_90_10, k141_99_20, k141_164_17, k141_130_30, k141_118_40, k141_118_46, k141_33_4